One subsystem of Phenylobacterium-zucineum (paromita98/RECONSTRUCTION-OF-GENOME-SCALE-METABOLIC-MODEL), a genome-scale metabolic model of Phenylobacterium zucineum: 35 reactions and 25 genes.

1. Acetyl-CoA:carbon-dioxide ligase (ADP-forming), EC 6.4.1.2
   ATP + H2CO3 + Acetyl-CoA => H+ + ADP + Phosphate + Malonyl-CoA  (cytosol)
   Genes: (NC_011144_1_1450201_1451730 or NC_011144_1_2931111_2927824 or NC_011144_1_2940683_2942158 or NC_011144_1_3446773_3448362 or NC_011144_1_3477244_3473972 or NC_011144_1_820050_820985) and NC_011144_1_190041_190868

2. Malonyl-CoA:[acyl-carrier-protein] S-malonyltransferase, EC 2.3.1.86
   Malonyl-CoA + ACP => CoA + Malonyl-acyl-carrierprotein-  (cytosol)
   Genes: NC_011144_1_1326487_1327887 or NC_011144_1_1526138_1527742 or NC_011144_1_2136896_2138434 or NC_011144_1_2306868_2308439 or NC_011144_1_2389174_2390700 or NC_011144_1_2878991_2877495 or NC_011144_1_2881995_2880433 or NC_011144_1_3138353_3136779 or NC_011144_1_3489479_3490900 or NC_011144_1_3738703_3737072 or NC_011144_1_726438_727973

3. Octanoyl-[acyl-carrier protein]:malonyl-[acyl-carrier-protein] C-acyltransferase (decarboxylating), EC 2.3.1.179, 2.3.1.41
   H+ + Octanoyl-ACP + Malonyl-acyl-carrierprotein- => CO2 + 3-oxodecanoyl-acp + ACP  (cytosol)
   Genes: NC_011144_1_1326487_1327887 or NC_011144_1_1526138_1527742 or NC_011144_1_1760695_1761966 or NC_011144_1_1866326_1865367 or NC_011144_1_2136896_2138434 or NC_011144_1_2306868_2308439 or NC_011144_1_2389174_2390700 or NC_011144_1_25168_23960 or NC_011144_1_2878991_2877495 or NC_011144_1_2881995_2880433 or NC_011144_1_3138353_3136779 or NC_011144_1_3489479_3490900 or NC_011144_1_3738703_3737072 or NC_011144_1_726438_727973

4. (3R)-3-Hydroxydecanoyl-[acyl-carrier-protein]:NADP+ oxidoreductase, EC 2.3.1.86
   H+ + NADPH + 3-oxodecanoyl-acp => NADP + (R)-3-Hydroxydecanoyl-[acyl-carrier protein]  (cytosol)
   Genes: NC_011144_1_1326487_1327887 or NC_011144_1_1526138_1527742 or NC_011144_1_1759508_1760245 or NC_011144_1_2136896_2138434 or NC_011144_1_2306868_2308439 or NC_011144_1_2389174_2390700 or NC_011144_1_2878991_2877495 or NC_011144_1_2881995_2880433 or NC_011144_1_3138353_3136779 or NC_011144_1_3489479_3490900 or NC_011144_1_3738703_3737072 or NC_011144_1_726438_727973

5. (3R)-3-Hydroxybutanoyl-[acyl-carrier-protein] hydro-lyase, EC 2.3.1.86
   (R)-3-Hydroxydecanoyl-[acyl-carrier protein] <=> H2O + (2E)-Decenoyl-[acp]  (cytosol)
   Genes: NC_011144_1_1326487_1327887 or NC_011144_1_1526138_1527742 or NC_011144_1_2136896_2138434 or NC_011144_1_2306868_2308439 or NC_011144_1_2389174_2390700 or NC_011144_1_25713_25213 or NC_011144_1_2878991_2877495 or NC_011144_1_2881995_2880433 or NC_011144_1_3138353_3136779 or NC_011144_1_3489479_3490900 or NC_011144_1_3738703_3737072 or NC_011144_1_726438_727973

6. Decanoyl-[acyl-carrier protein]:malonyl-CoA C-acyltransferase(decarboxylating, oxoacyl- and enoyl-reducing), EC 2.3.1.86
   H+ + NADH + (2E)-Decenoyl-[acp] => NAD + Decanoyl-ACP  (cytosol)
   Genes: NC_011144_1_1326487_1327887 or NC_011144_1_1526138_1527742 or NC_011144_1_2136896_2138434 or NC_011144_1_2306868_2308439 or NC_011144_1_23624_22857 or NC_011144_1_2389174_2390700 or NC_011144_1_2878991_2877495 or NC_011144_1_2881995_2880433 or NC_011144_1_3138353_3136779 or NC_011144_1_3489479_3490900 or NC_011144_1_3738703_3737072 or NC_011144_1_726438_727973

7. Decanoyl-[acyl-carrier protein]:malonyl-[acyl-carrier-protein] C-acyltransferase (decarboxylating), EC 2.3.1.179, 2.3.1.41
   H+ + Decanoyl-ACP + Malonyl-acyl-carrierprotein- => CO2 + 3-oxododecanoyl-acp + ACP  (cytosol)
   Genes: NC_011144_1_1326487_1327887 or NC_011144_1_1526138_1527742 or NC_011144_1_1760695_1761966 or NC_011144_1_1866326_1865367 or NC_011144_1_2136896_2138434 or NC_011144_1_2306868_2308439 or NC_011144_1_2389174_2390700 or NC_011144_1_25168_23960 or NC_011144_1_2878991_2877495 or NC_011144_1_2881995_2880433 or NC_011144_1_3138353_3136779 or NC_011144_1_3489479_3490900 or NC_011144_1_3738703_3737072 or NC_011144_1_726438_727973

8. (3R)-3-Hydroxydodecanoyl-[acyl-carrier-protein]:NADP+ oxidoreductase, EC 2.3.1.86
   NADP + D-3-Hydroxydodecanoyl-[acp] <=> H+ + NADPH + 3-oxododecanoyl-acp  (cytosol)
   Genes: NC_011144_1_1326487_1327887 or NC_011144_1_1526138_1527742 or NC_011144_1_1759508_1760245 or NC_011144_1_2136896_2138434 or NC_011144_1_2306868_2308439 or NC_011144_1_2389174_2390700 or NC_011144_1_2878991_2877495 or NC_011144_1_2881995_2880433 or NC_011144_1_3138353_3136779 or NC_011144_1_3489479_3490900 or NC_011144_1_3738703_3737072 or NC_011144_1_726438_727973

9. acetyl-CoA:[acyl-carrier-protein] S-acetyltransferase, EC 2.3.1.86
   Acetyl-CoA + ACP <=> CoA + Acetyl-ACP  (cytosol)
   Genes: NC_011144_1_1326487_1327887 or NC_011144_1_1526138_1527742 or NC_011144_1_1866329_1865364 or NC_011144_1_2136896_2138434 or NC_011144_1_2306868_2308439 or NC_011144_1_2389174_2390700 or NC_011144_1_2878991_2877495 or NC_011144_1_2881995_2880433 or NC_011144_1_3138353_3136779 or NC_011144_1_3489479_3490900 or NC_011144_1_3738703_3737072 or NC_011144_1_726438_727973

10. Acyl-[acyl-carrier-protein]:malonyl-[acyl-carrier-protein] C-acyltransferase (decarboxylating), EC 2.3.1.179, 2.3.1.41
   H+ + Malonyl-acyl-carrierprotein- + Acetyl-ACP => CO2 + Acetoacetyl-ACP + ACP  (cytosol)
   Genes: NC_011144_1_1326487_1327887 or NC_011144_1_1526138_1527742 or NC_011144_1_1760695_1761966 or NC_011144_1_1866326_1865367 or NC_011144_1_2136896_2138434 or NC_011144_1_2306868_2308439 or NC_011144_1_2389174_2390700 or NC_011144_1_25168_23960 or NC_011144_1_2878991_2877495 or NC_011144_1_2881995_2880433 or NC_011144_1_3138353_3136779 or NC_011144_1_3489479_3490900 or NC_011144_1_3738703_3737072 or NC_011144_1_726438_727973

11. (3R)-3-Hydroxybutanoyl-[acyl-carrier protein]:NADP+ oxidoreductase, EC 2.3.1.86
   NADP + (R)-3-Hydroxybutanoyl-[acyl-carrier protein] <=> H+ + NADPH + Acetoacetyl-ACP  (cytosol)
   Genes: NC_011144_1_1326487_1327887 or NC_011144_1_1526138_1527742 or NC_011144_1_1759508_1760245 or NC_011144_1_2136896_2138434 or NC_011144_1_2306868_2308439 or NC_011144_1_2389174_2390700 or NC_011144_1_2878991_2877495 or NC_011144_1_2881995_2880433 or NC_011144_1_3138353_3136779 or NC_011144_1_3489479_3490900 or NC_011144_1_3738703_3737072 or NC_011144_1_726438_727973

12. Decanoyl-[acyl-carrier protein]:malonyl-CoA C-acyltransferase(decarboxylating, oxoacyl- and enoyl-reducing and thioester-hydrolysing), EC 2.3.1.86, 2.3.1.85
   H+ + NADPH + (2E)-Decenoyl-[acp] => NADP + Decanoyl-ACP  (cytosol)
   Genes: NC_011144_1_1326487_1327887 or NC_011144_1_1526138_1527742 or NC_011144_1_2136896_2138434 or NC_011144_1_2306868_2308439 or NC_011144_1_2389174_2390700 or NC_011144_1_2878991_2877495 or NC_011144_1_2881995_2880433 or NC_011144_1_3138353_3136779 or NC_011144_1_3489479_3490900 or NC_011144_1_3738703_3737072 or NC_011144_1_726438_727973

13. Tetradecanoyl-[acyl-carrier protein]:malonyl-[acyl-carrier-protein] C-acyltransferase (decarboxylating), EC 2.3.1.179, 2.3.1.41
   H+ + Myristoyl-ACP + Malonyl-acyl-carrierprotein- => CO2 + 3-oxohexadecanoyl-acp + ACP  (cytosol)
   Genes: NC_011144_1_1326487_1327887 or NC_011144_1_1526138_1527742 or NC_011144_1_1760695_1761966 or NC_011144_1_1866326_1865367 or NC_011144_1_2136896_2138434 or NC_011144_1_2306868_2308439 or NC_011144_1_2389174_2390700 or NC_011144_1_25168_23960 or NC_011144_1_2878991_2877495 or NC_011144_1_2881995_2880433 or NC_011144_1_3138353_3136779 or NC_011144_1_3489479_3490900 or NC_011144_1_3738703_3737072 or NC_011144_1_726438_727973

14. (3R)-3-Hydroxypalmitoyl-[acyl-carrier-protein]:NADP+ oxidoreductase, EC 2.3.1.86
   NADP + R-3-hydroxypalmitoyl-acyl-carrierprotein- <=> H+ + NADPH + 3-oxohexadecanoyl-acp  (cytosol)
   Genes: NC_011144_1_1326487_1327887 or NC_011144_1_1526138_1527742 or NC_011144_1_1759508_1760245 or NC_011144_1_2136896_2138434 or NC_011144_1_2306868_2308439 or NC_011144_1_2389174_2390700 or NC_011144_1_2878991_2877495 or NC_011144_1_2881995_2880433 or NC_011144_1_3138353_3136779 or NC_011144_1_3489479_3490900 or NC_011144_1_3738703_3737072 or NC_011144_1_726438_727973

15. dodecanoyl-[acyl-carrier-protein]:malonyl-[acyl-carrier-protein] C-acyltransferase (decarboxylating), EC 2.3.1.179, 2.3.1.41
   H+ + Dodecanoyl-ACP + Malonyl-acyl-carrierprotein- => CO2 + 3-oxotetradecanoyl-acp + ACP  (cytosol)
   Genes: NC_011144_1_1326487_1327887 or NC_011144_1_1526138_1527742 or NC_011144_1_1760695_1761966 or NC_011144_1_1866326_1865367 or NC_011144_1_2136896_2138434 or NC_011144_1_2306868_2308439 or NC_011144_1_2389174_2390700 or NC_011144_1_25168_23960 or NC_011144_1_2878991_2877495 or NC_011144_1_2881995_2880433 or NC_011144_1_3138353_3136779 or NC_011144_1_3489479_3490900 or NC_011144_1_3738703_3737072 or NC_011144_1_726438_727973

16. (3R)-3-Hydroxytetradecanoyl-[acyl-carrier-protein]:NADP+ oxidoreductase, EC 2.3.1.86
   NADP + HMA <=> H+ + NADPH + 3-oxotetradecanoyl-acp  (cytosol)
   Genes: NC_011144_1_1326487_1327887 or NC_011144_1_1526138_1527742 or NC_011144_1_1759508_1760245 or NC_011144_1_2136896_2138434 or NC_011144_1_2306868_2308439 or NC_011144_1_2389174_2390700 or NC_011144_1_2878991_2877495 or NC_011144_1_2881995_2880433 or NC_011144_1_3138353_3136779 or NC_011144_1_3489479_3490900 or NC_011144_1_3738703_3737072 or NC_011144_1_726438_727973

17. butyryl-[acyl-carrier protein]:malonyl-[acyl-carrier-protein] C-acyltransferase (decarboxylating), EC 2.3.1.179, 2.3.1.41
   H+ + Butyryl-ACP + Malonyl-acyl-carrierprotein- => CO2 + 3-Oxohexanoyl-[acp] + ACP  (cytosol)
   Genes: NC_011144_1_1326487_1327887 or NC_011144_1_1526138_1527742 or NC_011144_1_1760695_1761966 or NC_011144_1_1866326_1865367 or NC_011144_1_2136896_2138434 or NC_011144_1_2306868_2308439 or NC_011144_1_2389174_2390700 or NC_011144_1_25168_23960 or NC_011144_1_2878991_2877495 or NC_011144_1_2881995_2880433 or NC_011144_1_3138353_3136779 or NC_011144_1_3489479_3490900 or NC_011144_1_3738703_3737072 or NC_011144_1_726438_727973

18. (3R)-3-Hydroxyhexanoyl-[acyl-carrier-protein]:NADP+ oxidoreductase, EC 2.3.1.86
   NADP + D-3-Hydroxyhexanoyl-[acp] <=> H+ + NADPH + 3-Oxohexanoyl-[acp]  (cytosol)
   Genes: NC_011144_1_1326487_1327887 or NC_011144_1_1526138_1527742 or NC_011144_1_1759508_1760245 or NC_011144_1_2136896_2138434 or NC_011144_1_2306868_2308439 or NC_011144_1_2389174_2390700 or NC_011144_1_2878991_2877495 or NC_011144_1_2881995_2880433 or NC_011144_1_3138353_3136779 or NC_011144_1_3489479_3490900 or NC_011144_1_3738703_3737072 or NC_011144_1_726438_727973

19. hexanoyl-[acyl-carrier protein]:malonyl-[acyl-carrier-protein] C-acyltransferase (decarboxylating), EC 2.3.1.179, 2.3.1.41
   H+ + Hexanoyl-ACP + Malonyl-acyl-carrierprotein- => CO2 + 3-oxooctanoyl-acp + ACP  (cytosol)
   Genes: NC_011144_1_1326487_1327887 or NC_011144_1_1526138_1527742 or NC_011144_1_1760695_1761966 or NC_011144_1_1866326_1865367 or NC_011144_1_2136896_2138434 or NC_011144_1_2306868_2308439 or NC_011144_1_2389174_2390700 or NC_011144_1_25168_23960 or NC_011144_1_2878991_2877495 or NC_011144_1_2881995_2880433 or NC_011144_1_3138353_3136779 or NC_011144_1_3489479_3490900 or NC_011144_1_3738703_3737072 or NC_011144_1_726438_727973

20. (3R)-3-Hydroxyoctanoyl-[acyl-carrier-protein]:NADP+ oxidoreductase, EC 2.3.1.86
   NADP + (R)-3-Hydroxyoctanoyl-[acyl-carrier protein] <=> H+ + NADPH + 3-oxooctanoyl-acp  (cytosol)
   Genes: NC_011144_1_1326487_1327887 or NC_011144_1_1526138_1527742 or NC_011144_1_1759508_1760245 or NC_011144_1_2136896_2138434 or NC_011144_1_2306868_2308439 or NC_011144_1_2389174_2390700 or NC_011144_1_2878991_2877495 or NC_011144_1_2881995_2880433 or NC_011144_1_3138353_3136779 or NC_011144_1_3489479_3490900 or NC_011144_1_3738703_3737072 or NC_011144_1_726438_727973

21. Butyryl-[acyl-carrier protein]:malonyl-CoA C-acyltransferase(decarboxylating, oxoacyl- and enoyl-reducing), EC 2.3.1.86
   H+ + NADH + But-2-enoyl-[acyl-carrier protein] => NAD + Butyryl-ACP  (cytosol)
   Genes: NC_011144_1_1326487_1327887 or NC_011144_1_1526138_1527742 or NC_011144_1_2136896_2138434 or NC_011144_1_2306868_2308439 or NC_011144_1_23624_22857 or NC_011144_1_2389174_2390700 or NC_011144_1_2878991_2877495 or NC_011144_1_2881995_2880433 or NC_011144_1_3138353_3136779 or NC_011144_1_3489479_3490900 or NC_011144_1_3738703_3737072 or NC_011144_1_726438_727973

22. Dodecanoyl-[acyl-carrier protein]:malonyl-CoA C-acyltransferase(decarboxylating, oxoacyl- and enoyl-reducing), EC 2.3.1.86
   H+ + NADH + (2E)-Dodecenoyl-[acp] => NAD + Dodecanoyl-ACP  (cytosol)
   Genes: NC_011144_1_1326487_1327887 or NC_011144_1_1526138_1527742 or NC_011144_1_2136896_2138434 or NC_011144_1_2306868_2308439 or NC_011144_1_23624_22857 or NC_011144_1_2389174_2390700 or NC_011144_1_2878991_2877495 or NC_011144_1_2881995_2880433 or NC_011144_1_3138353_3136779 or NC_011144_1_3489479_3490900 or NC_011144_1_3738703_3737072 or NC_011144_1_726438_727973

23. (3R)-3-Hydroxybutanoyl-[acyl-carrier-protein] hydro-lyase, EC 2.3.1.86
   D-3-Hydroxyhexanoyl-[acp] <=> H2O + (2E)-Hexenoyl-[acp]  (cytosol)
   Genes: NC_011144_1_1326487_1327887 or NC_011144_1_1526138_1527742 or NC_011144_1_2136896_2138434 or NC_011144_1_2306868_2308439 or NC_011144_1_2389174_2390700 or NC_011144_1_25713_25213 or NC_011144_1_2878991_2877495 or NC_011144_1_2881995_2880433 or NC_011144_1_3138353_3136779 or NC_011144_1_3489479_3490900 or NC_011144_1_3738703_3737072 or NC_011144_1_726438_727973

24. Hexanoyl-[acyl-carrier protein]:malonyl-CoA C-acyltransferase(decarboxylating, oxoacyl- and enoyl-reducing), EC 2.3.1.86
   H+ + NADH + (2E)-Hexenoyl-[acp] => NAD + Hexanoyl-ACP  (cytosol)
   Genes: NC_011144_1_1326487_1327887 or NC_011144_1_1526138_1527742 or NC_011144_1_2136896_2138434 or NC_011144_1_2306868_2308439 or NC_011144_1_23624_22857 or NC_011144_1_2389174_2390700 or NC_011144_1_2878991_2877495 or NC_011144_1_2881995_2880433 or NC_011144_1_3138353_3136779 or NC_011144_1_3489479_3490900 or NC_011144_1_3738703_3737072 or NC_011144_1_726438_727973

25. Hexanoyl-[acyl-carrier protein]:oxoacyl- and enoyl-reducing and thioester-hydrolysing), EC 2.3.1.86, 2.3.1.85
   H+ + NADPH + (2E)-Hexenoyl-[acp] => NADP + Hexanoyl-ACP  (cytosol)
   Genes: NC_011144_1_1326487_1327887 or NC_011144_1_1526138_1527742 or NC_011144_1_2136896_2138434 or NC_011144_1_2306868_2308439 or NC_011144_1_2389174_2390700 or NC_011144_1_2878991_2877495 or NC_011144_1_2881995_2880433 or NC_011144_1_3138353_3136779 or NC_011144_1_3489479_3490900 or NC_011144_1_3738703_3737072 or NC_011144_1_726438_727973

26. (3R)-3-Hydroxypalmitoyl-[acyl-carrier-protein] hydro-lyase, EC 2.3.1.86
   R-3-hydroxypalmitoyl-acyl-carrierprotein- <=> H2O + (2E)-Hexadecenoyl-[acp]  (cytosol)
   Genes: NC_011144_1_1326487_1327887 or NC_011144_1_1526138_1527742 or NC_011144_1_2136896_2138434 or NC_011144_1_2306868_2308439 or NC_011144_1_2389174_2390700 or NC_011144_1_25713_25213 or NC_011144_1_2878991_2877495 or NC_011144_1_2881995_2880433 or NC_011144_1_3138353_3136779 or NC_011144_1_3489479_3490900 or NC_011144_1_3738703_3737072 or NC_011144_1_726438_727973

27. Hexadecanoyl-[acyl-carrier protein]:malonyl-CoA C-acyltransferase(decarboxylating, oxoacyl- and enoyl-reducing), EC 2.3.1.86
   H+ + NADH + (2E)-Hexadecenoyl-[acp] => NAD + hexadecanoyl-acp  (cytosol)
   Genes: NC_011144_1_1326487_1327887 or NC_011144_1_1526138_1527742 or NC_011144_1_2136896_2138434 or NC_011144_1_2306868_2308439 or NC_011144_1_23624_22857 or NC_011144_1_2389174_2390700 or NC_011144_1_2878991_2877495 or NC_011144_1_2881995_2880433 or NC_011144_1_3138353_3136779 or NC_011144_1_3489479_3490900 or NC_011144_1_3738703_3737072 or NC_011144_1_726438_727973

28. Hexadecanoyl-[acyl-carrier protein:malonyl-CoA C-acyltransferase(decarboxylating, oxoacyl- and enoyl-reducing and thioester-hydrolysing), EC 2.3.1.86, 2.3.1.85
   H+ + NADPH + (2E)-Hexadecenoyl-[acp] => NADP + hexadecanoyl-acp  (cytosol)
   Genes: NC_011144_1_1326487_1327887 or NC_011144_1_1526138_1527742 or NC_011144_1_2136896_2138434 or NC_011144_1_2306868_2308439 or NC_011144_1_2389174_2390700 or NC_011144_1_2878991_2877495 or NC_011144_1_2881995_2880433 or NC_011144_1_3138353_3136779 or NC_011144_1_3489479_3490900 or NC_011144_1_3738703_3737072 or NC_011144_1_726438_727973

29. (3R)-3-Hydroxybutanoyl-[acyl-carrier-protein] hydro-lyase, EC 2.3.1.86
   (R)-3-Hydroxyoctanoyl-[acyl-carrier protein] => H2O + (2E)-Octenoyl-[acp]  (cytosol)
   Genes: NC_011144_1_1326487_1327887 or NC_011144_1_1526138_1527742 or NC_011144_1_2136896_2138434 or NC_011144_1_2306868_2308439 or NC_011144_1_2389174_2390700 or NC_011144_1_25713_25213 or NC_011144_1_2878991_2877495 or NC_011144_1_2881995_2880433 or NC_011144_1_3138353_3136779 or NC_011144_1_3489479_3490900 or NC_011144_1_3738703_3737072 or NC_011144_1_726438_727973

30. Octanoyl-[acyl-carrier protein]:malonyl-CoA C-acyltransferase(decarboxylating, oxoacyl- and enoyl-reducing), EC 2.3.1.86
   H+ + NADH + (2E)-Octenoyl-[acp] => NAD + Octanoyl-ACP  (cytosol)
   Genes: NC_011144_1_1326487_1327887 or NC_011144_1_1526138_1527742 or NC_011144_1_2136896_2138434 or NC_011144_1_2306868_2308439 or NC_011144_1_23624_22857 or NC_011144_1_2389174_2390700 or NC_011144_1_2878991_2877495 or NC_011144_1_2881995_2880433 or NC_011144_1_3138353_3136779 or NC_011144_1_3489479_3490900 or NC_011144_1_3738703_3737072 or NC_011144_1_726438_727973

31. Octanoyl-[acyl-carrier protein]:malonyl-CoA C-acyltransferase(decarboxylating, oxoacyl- and enoyl-reducing and thioester-hydrolysing), EC 2.3.1.86, 2.3.1.85
   H+ + NADPH + (2E)-Octenoyl-[acp] => NADP + Octanoyl-ACP  (cytosol)
   Genes: NC_011144_1_1326487_1327887 or NC_011144_1_1526138_1527742 or NC_011144_1_2136896_2138434 or NC_011144_1_2306868_2308439 or NC_011144_1_2389174_2390700 or NC_011144_1_2878991_2877495 or NC_011144_1_2881995_2880433 or NC_011144_1_3138353_3136779 or NC_011144_1_3489479_3490900 or NC_011144_1_3738703_3737072 or NC_011144_1_726438_727973

32. (3R)-3-Hydroxypalmitoyl-[acyl-carrier-protein] hydro-lyase, EC 2.3.1.86
   HMA <=> H2O + (2E)-Tetradecenoyl-[acp]  (cytosol)
   Genes: NC_011144_1_1326487_1327887 or NC_011144_1_1526138_1527742 or NC_011144_1_2136896_2138434 or NC_011144_1_2306868_2308439 or NC_011144_1_2389174_2390700 or NC_011144_1_25713_25213 or NC_011144_1_2878991_2877495 or NC_011144_1_2881995_2880433 or NC_011144_1_3138353_3136779 or NC_011144_1_3489479_3490900 or NC_011144_1_3738703_3737072 or NC_011144_1_726438_727973

33. Tetradecanoyl-[acyl-carrier protein]:malonyl-CoA C-acyltransferase(decarboxylating, oxoacyl- and enoyl-reducing), EC 2.3.1.86
   H+ + NADH + (2E)-Tetradecenoyl-[acp] => NAD + Myristoyl-ACP  (cytosol)
   Genes: NC_011144_1_1326487_1327887 or NC_011144_1_1526138_1527742 or NC_011144_1_2136896_2138434 or NC_011144_1_2306868_2308439 or NC_011144_1_23624_22857 or NC_011144_1_2389174_2390700 or NC_011144_1_2878991_2877495 or NC_011144_1_2881995_2880433 or NC_011144_1_3138353_3136779 or NC_011144_1_3489479_3490900 or NC_011144_1_3738703_3737072 or NC_011144_1_726438_727973

34. Tetradecanoyl-[acyl-carrier protein]:malonyl-CoA C-acyltransferase(decarboxylating, oxoacyl- and enoyl-reducing and thioester-hydrolysing), EC 2.3.1.86, 2.3.1.85
   H+ + NADPH + (2E)-Tetradecenoyl-[acp] => NADP + Myristoyl-ACP  (cytosol)
   Genes: NC_011144_1_1326487_1327887 or NC_011144_1_1526138_1527742 or NC_011144_1_2136896_2138434 or NC_011144_1_2306868_2308439 or NC_011144_1_2389174_2390700 or NC_011144_1_2878991_2877495 or NC_011144_1_2881995_2880433 or NC_011144_1_3138353_3136779 or NC_011144_1_3489479_3490900 or NC_011144_1_3738703_3737072 or NC_011144_1_726438_727973

35. Dodecanoyl-[acyl-carrier protein]: malonyl-CoA C-acyltransferase(decarboxylating, oxoacyl- and enoyl-reducing and thioester-hydrolysing), EC 2.3.1.86, 2.3.1.85
   H+ + NADPH + (2E)-Dodecenoyl-[acp] => NADP + Dodecanoyl-ACP  (cytosol)
   Genes: NC_011144_1_1326487_1327887 or NC_011144_1_1526138_1527742 or NC_011144_1_2136896_2138434 or NC_011144_1_2306868_2308439 or NC_011144_1_2389174_2390700 or NC_011144_1_2878991_2877495 or NC_011144_1_2881995_2880433 or NC_011144_1_3138353_3136779 or NC_011144_1_3489479_3490900 or NC_011144_1_3738703_3737072 or NC_011144_1_726438_727973

Genes: NC_011144_1_1450201_1451730, NC_011144_1_2931111_2927824, NC_011144_1_2940683_2942158, NC_011144_1_3446773_3448362, NC_011144_1_3477244_3473972, NC_011144_1_820050_820985, NC_011144_1_190041_190868, NC_011144_1_1326487_1327887, NC_011144_1_1526138_1527742, NC_011144_1_2136896_2138434, NC_011144_1_2306868_2308439, NC_011144_1_23624_22857, NC_011144_1_2389174_2390700, NC_011144_1_2878991_2877495, NC_011144_1_2881995_2880433, NC_011144_1_3138353_3136779, NC_011144_1_3489479_3490900, NC_011144_1_3738703_3737072, NC_011144_1_726438_727973, NC_011144_1_25713_25213, NC_011144_1_1759508_1760245, NC_011144_1_1760695_1761966, NC_011144_1_1866326_1865367, NC_011144_1_25168_23960, NC_011144_1_1866329_1865364

Subsystem: fatty acid biosynthesis initiation (type I)